N-glycan degradation in Enterococcus faecalis TX0411
Subsystem of AGORA2 Enterococcus faecalis TX0411, a genome-scale metabolic model of Enterococcus faecalis TX0411, version 2.01. It holds 5 reactions and 9 genes.

reaction | equation | compartment | EC | gene rule | PMID
CMP-N-acetylneuraminate:alpha-N-acetylneuraminyl-2,3-beta-D-galactoside alpha-2,8-N-acetylneuraminyltransferase | CMP-N-acetyl-beta-neuraminate(2-) + alpha-N-acetylneuraminosyl-(2->3)-beta-D-galactosyl-(1->4)-beta-D-glucosylceramide(1-) ⇌ CMP + GD3 + H+ | cytosol | - | HMPREF9509_RS05580 | -
CMP-N-acetylneuraminate:alpha-N-acetylneuraminyl-2,3-beta-D-galactoside alpha-2,8-N-acetylneuraminyltransferase | alpha-N-Acetylneuraminyl-2,3-beta-D-galactosyl-R + CMP-N-acetyl-beta-neuraminate(2-) ⇌ alpha-N-Acetylneuraminyl-2,8-alpha-N-acetylneuraminyl-2,3-beta-D- galactosyl-R + CMP + H+ | cytosol | - | HMPREF9509_RS05580 | -
Acylneuraminyl hydrolase | N-acetylneuraminate + GT1b ⇌ GQ1 + H2O | cytosol | - | WP_002388046.1 or HMPREF9509_RS11210 or HMPREF9509_RS05395 or HMPREF9509_RS14670 or HMPREF9509_RS11235 | -
Acylneuraminyl hydrolase | N-acetylneuraminate + D-galactosyl-N-acylsphingosine + H+ ⇌ N-Acetylneuraminyl-Galactosylceramide + H2O | cytosol | - | WP_002388046.1 or HMPREF9509_RS11210 or HMPREF9509_RS11235 or HMPREF9509_RS05395 or HMPREF9509_RS14670 | -
D-Galactosyl-N-acetyl-D-galactosaminyl-(N-acetylneuraminyl)-D- galactosyl-D-glucosylceramide galactohydrolase | ganglioside GM1 + H2O ⇌ N-Acetyl-D-galactosaminyl-1,4-beta-N-acetylneuraminyl-2,3-alpha-D- galactosyl-1,4-beta-D-glucosylceramide + D-Galactose | cytosol | - | WP_002360118.1 or WP_002297670.1 or HMPREF9509_RS13720 | -